One subsystem of output_orthofinder_from_creinhardtii (svooss/iSO1949_N_oceanica-GEM), a genome-scale metabolic model of Chlamydomonas reinhardtii: 11 reactions and 9 genes.

reaction | equation | compartment | EC | gene rule | PMID
Pyridoxal 5-phosphate synthase | D-glyceraldehyde 3-phosphate + D-Ribulose 5-phosphate + L-Glutamine -> Pyridoxal phosphate + L-Glutamate + Phosphate + 3 H2O + H+ | cytosol | 4.3.3.6 | Cre15.g643550.t1.2 and Cre03.g167051.t1.2 | -
Pyridoxal-5'-phosphate phosphohydrolase | Pyridoxal phosphate + H2O -> Pyridoxal + Phosphate | cytosol | 3.1.3.74 | Cre03.g168700.t1.2 or Cre10.g438100.t1.2 or Cre06.g271400.t1.1 | -
ATP:pyridoxal 5'-phosphotransferase | ATP + Pyridoxal -> ADP + Pyridoxal phosphate + H+ | cytosol | 2.7.1.35 | Cre03.g173800.t1.2 or Cre03.g173800.t2.1 | -
Pyridoxine 5-phosphate:oxygen oxidoreductase | Pyridoxine phosphate + O2 -> Hydrogen peroxide + Pyridoxal phosphate | cytosol | 1.4.3.5 | Cre02.g095100.t1.1 or Cre08.g378200.t1.2 | -
Pyridoxine-5'-phosphate phosphohydrolase | Pyridoxine phosphate + H2O -> Pyridoxine + Phosphate | cytosol | 3.1.3.74 | Cre03.g168700.t1.2 or Cre10.g438100.t1.2 or Cre06.g271400.t1.1 | -
ATP:pyridoxine 5'-phosphotransferase | ATP + Pyridoxine -> ADP + Pyridoxine phosphate + H+ | cytosol | 2.7.1.35 | Cre03.g173800.t1.2 or Cre03.g173800.t2.1 | -
Pyridoxine:oxygen oxidoreductase (deaminating) | Pyridoxine + O2 -> Pyridoxal + Hydrogen peroxide | cytosol | 1.1.3.12, 1.4.3.5 | Cre02.g095100.t1.1 or Cre08.g378200.t1.2 | -
Pyridoxamine-5'-phosphate:oxygen oxidoreductase (deaminating) | Pyridoxamine phosphate + H2O + O2 -> Pyridoxal phosphate + Ammonium + Hydrogen peroxide | cytosol | 1.4.3.5 | Cre02.g095100.t1.1 or Cre08.g378200.t1.2 | -
Pyridoxamine-5'-phosphate phosphohydrolase | Pyridoxamine phosphate + H2O -> Pyridoxamine + Phosphate | cytosol | - | Cre03.g168700.t1.2 or Cre10.g438100.t1.2 or Cre06.g271400.t1.1 | -
ATP:pyridoxal 5'-phosphotransferase | ATP + Pyridoxamine -> ADP + Pyridoxamine phosphate + H+ | cytosol | 2.7.1.35 | Cre03.g173800.t1.2 or Cre03.g173800.t2.1 | -
Pyridoxamine:oxygen oxidoreductase (deaminating) | Pyridoxamine + H2O + O2 -> Pyridoxal + Ammonium + Hydrogen peroxide | cytosol | 1.4.3.5 | Cre02.g095100.t1.1 or Cre08.g378200.t1.2 | -

Genes: Cre02.g095100.t1.1, Cre08.g378200.t1.2, Cre03.g168700.t1.2, Cre10.g438100.t1.2, Cre06.g271400.t1.1, Cre03.g173800.t1.2, Cre03.g173800.t2.1, Cre15.g643550.t1.2, Cre03.g167051.t1.2

Subsystem: Vitamin B6 metabolism